One subsystem of AGORA2 Streptococcus agalactiae LMG 14609, a genome-scale metabolic model of Streptococcus agalactiae LMG 14609, version 2.01: 4 reactions and 3 genes.

reaction | equation | compartment | EC | gene rule | PMID
GTP Cyclohydrolase I | GTP + H2O -> 7,8-dihydroneopterin 3-triphosphate(4-) + Formate + H+ | cytosol | 3.5.4.16 | - | -
Tetrahydrobiopterin-4A-Carbinolamine Dehydratase | 4a-hydroxytetrahydrobiopterin -> 6,7-dihydrobiopterin + H2O | cytosol | - | WP_000403393.1 | -
6, 7-Dihydropteridine Reductase | 6,7-dihydrobiopterin + H+ + NADH -> NAD+ + 5,6,7,8-tetrahydrobiopterin | cytosol | 1.5.1.34 | SAG0135_RS21010 or SAG0135_RS22555 | -
NADPH:6, 7-Dihydropteridine Oxidoreductase Ec:1.5.1.34 | 6,7-dihydrobiopterin + H+ + NADPH -> NADP+ + 5,6,7,8-tetrahydrobiopterin | cytosol | - | SAG0135_RS22555 or SAG0135_RS21010 | -

Subsystem: Tetrahydrobiopterin metabolism